Porphyrin and chlorophyll metabolism in Aliivibrio salmonicida
Subsystem of Aliivibrio_salmonicida_A_A32_bc76_testmultiplegenomes (TheMEMOLab/SalmonMicrobialGenomeAtlas_SMGA), a genome-scale metabolic model of Aliivibrio salmonicida. It holds 23 reactions and 17 genes.
The model file names no subsystems; reactions are grouped by the subsystem or pathway that their identifiers have in BiGG, VMH, KEGG or MetaCyc, so a group may be only a fragment of its pathway.

- 2 5-Amino-4-oxopentanoate → 2 H2O + H+ + Porphobilinogen in the cytosol. 5 aminolevulinate hydro lyase adding 5 aminolevulinate and cyclizing porphobilinogen forming (EC 4.2.1.24), encoded by Aliivibrio_salmonicida_A_A32_bc76__testmultiplegenomes.RAST.CDS.44.
- H2O + 4 Porphobilinogen → 4 Ammonium + Hydroxymethylbilane in the cytosol. porphobilinogen 4 2 carboxyethyl 3 carboxymethylpyrrol 2 ylmethyltransferase hydrolysing (EC 2.5.1.61, 4.3.1.8), encoded by Aliivibrio_salmonicida_A_A32_bc76__testmultiplegenomes.RAST.CDS.56.
- Hydroxymethylbilane ⇌ H2O + Uroporphyrinogen III in the cytosol. Hydroxymethylbilane hydro lyasecyclizing (EC 4.2.1.75), encoded by Aliivibrio_salmonicida_A_A32_bc76__testmultiplegenomes.RAST.CDS.55.
- 4 H+ + Uroporphyrinogen III → 4 CO2 + Coproporphyrinogen III in the cytosol. Uroporphyrinogen III carboxy lyase (EC 4.1.1.37), encoded by Aliivibrio_salmonicida_A_A32_bc76__testmultiplegenomes.RAST.CDS.2662.
- 2 H+ + O2 + Coproporphyrinogen III → 2 H2O + 2 CO2 + Protoporphyrinogen IX in the cytosol. Coproporphyrinogen oxygen oxidoreductasedecarboxylating (EC 1.3.3.3), encoded by Aliivibrio_salmonicida_A_A32_bc76__testmultiplegenomes.RAST.CDS.3222.
- 2 S-Adenosyl-L-methionine + Coproporphyrinogen III → 2 CO2 + 2 L-Methionine + Protoporphyrinogen IX + 2 5'-Deoxyadenosine in the cytosol. coproporphyrinogen III S adenosyl L methionine oxidoreductasedecarboxylating (EC 1.3.98.3, 1.3.99.22), encoded by Aliivibrio_salmonicida_A_A32_bc76__testmultiplegenomes.RAST.CDS.73 or Aliivibrio_salmonicida_A_A32_bc76__testmultiplegenomes.RAST.CDS.72.
- ATP + Cob(I)alamin → Inorganic triphosphate + Adenosylcobalamin in the cytosol. ATP cobIalamin Co beta adenosyltransferase (EC 2.5.1.17), encoded by Aliivibrio_salmonicida_A_A32_bc76__testmultiplegenomes.RAST.CDS.3699 or (Aliivibrio_salmonicida_A_A32_bc76__testmultiplegenomes.RAST.CDS.4037 or Aliivibrio_salmonicida_A_A32_bc76__testmultiplegenomes.RAST.CDS.2010 or Aliivibrio_salmonicida_A_A32_bc76__testmultiplegenomes.RAST.CDS.4038).
- 5-Amino-4-oxopentanoate ⇌ L-Glutamate 1-semialdehyde in the cytosol. S 4 Amino 5 oxopentanoate 4 5 aminomutase (EC 5.4.3.8), encoded by Aliivibrio_salmonicida_A_A32_bc76__testmultiplegenomes.RAST.CDS.2408.
- 2 H+ + Siroheme ⇌ Fe2+ + Sirohydrochlorin in the cytosol. S Adenosyl L methionine uroporphyrin III C methyltransferase (EC 4.99.1.4), encoded by Aliivibrio_salmonicida_A_A32_bc76__testmultiplegenomes.RAST.CDS.1068.
- Fe2+ + Protoporphyrin ⇌ 2 H+ + Protoheme in the cytosol. protoheme ferro lyase protoporphyrin forming (EC 4.99.1.1), encoded by Aliivibrio_salmonicida_A_A32_bc76__testmultiplegenomes.RAST.CDS.799.
- Nicotinamide adenine dinucleotide + Dihydrosirohydrochlorin ⇌ 2 H+ + Nicotinamide adenine dinucleotide - reduced + Sirohydrochlorin in the cytosol. S Adenosyl L methionine uroporphyrin III C methyltransferase (EC 1.3.1.76), encoded by Aliivibrio_salmonicida_A_A32_bc76__testmultiplegenomes.RAST.CDS.1068.
- Nicotinate D-ribonucleotide + 5,6-Dimethylbenzimidazole → H+ + Nicotinate + N1-(5-Phospho-alpha-D-ribosyl)-5,6-dimethylbenzimidazole in the cytosol. Nicotinate nucleotide dimethylbenzimidazole phospho D ribosyltransferase (EC 2.4.2.21), encoded by unknown gene.
- H2O + N1-(5-Phospho-alpha-D-ribosyl)-5,6-dimethylbenzimidazole → Phosphate + N1-(alpha-D-ribosyl)-5,6-dimethylbenzimidazole in the cytosol. R04594 (EC 3.1.3.73), encoded by unknown gene.
- N1-(alpha-D-ribosyl)-5,6-dimethylbenzimidazole + Adenosine-GDP-cobinamide → H+ + GMP + Adenosylcobalamin in the cytosol. R05223 (EC 2.7.8.26), encoded by unknown gene.
- 4 H+ + Uroporphyrinogen I(8-) → 4 CO2 + Coproporphyrinogen I in the cytosol. Uroporphyrinogen I carboxy lyase (EC 4.1.1.37), encoded by Aliivibrio_salmonicida_A_A32_bc76__testmultiplegenomes.RAST.CDS.2662.
- ATP + H+ + Cob(I)yrinate a,c diamide → Inorganic triphosphate + Adenosyl cobyrinate diamide in the cytosol. ATP cobIyrinic acid a c diamide Cobeta adenosyltransferase (EC 2.5.1.17), encoded by Aliivibrio_salmonicida_A_A32_bc76__testmultiplegenomes.RAST.CDS.3699 or (Aliivibrio_salmonicida_A_A32_bc76__testmultiplegenomes.RAST.CDS.4038 or Aliivibrio_salmonicida_A_A32_bc76__testmultiplegenomes.RAST.CDS.2010 or Aliivibrio_salmonicida_A_A32_bc76__testmultiplegenomes.RAST.CDS.4037).
- 4 ATP + 4 H2O + 4 L-Glutamine + Adenosyl cobyrinate diamide → 4 H+ + 4 ADP + 4 Phosphate + 4 L-Glutamate + Adenosyl-cobyric acid in the cytosol. R05225 (EC 6.3.5.10), encoded by Aliivibrio_salmonicida_A_A32_bc76__testmultiplegenomes.RAST.CDS.2894.
- ATP + Adenosyl-cobyric acid + D-1-Aminopropan-2-ol O-phosphate → H+ + ADP + Phosphate + Adenosyl cobinamide phosphate in the cytosol. adenosylcobyric acid R 1 aminopropan 2 yl phosphate ligase (EC 6.3.1.10), encoded by Aliivibrio_salmonicida_A_A32_bc76__testmultiplegenomes.RAST.CDS.2401.
- GTP + Adenosyl cobinamide phosphate → H+ + Diphosphate + Adenosine-GDP-cobinamide in the cytosol. R05222 (EC 2.7.7.62), encoded by unknown gene.
- ATP + Adenosyl-cobyric acid + 1-Aminopropan-2-ol → H+ + ADP + Phosphate + Adenosyl cobinamide in the cytosol. adenosylcobyric acid R 1 aminopropan 2 ol ligase ADP forming (EC 6.3.1.10), encoded by Aliivibrio_salmonicida_A_A32_bc76__testmultiplegenomes.RAST.CDS.2401.
- ATP + Adenosyl cobinamide → H+ + ADP + Adenosyl cobinamide phosphate in the cytosol. R05221 (EC 2.7.1.156), encoded by Aliivibrio_salmonicida_A_A32_bc76__testmultiplegenomes.RAST.CDS.1611.
- GTP + Adenosyl cobinamide → H+ + GDP + Adenosyl cobinamide phosphate in the cytosol. R06558 (EC 2.7.1.156), encoded by Aliivibrio_salmonicida_A_A32_bc76__testmultiplegenomes.RAST.CDS.1611.
- ATP + H+ + Cobinamide → Inorganic triphosphate + Adenosyl cobinamide in the cytosol. ATP cobinamide Cobeta adenosyltransferase (EC 2.5.1.17), encoded by Aliivibrio_salmonicida_A_A32_bc76__testmultiplegenomes.RAST.CDS.3699 or (Aliivibrio_salmonicida_A_A32_bc76__testmultiplegenomes.RAST.CDS.4038 or Aliivibrio_salmonicida_A_A32_bc76__testmultiplegenomes.RAST.CDS.4037 or Aliivibrio_salmonicida_A_A32_bc76__testmultiplegenomes.RAST.CDS.2010).

Genes: Aliivibrio_salmonicida_A_A32_bc76__testmultiplegenomes.RAST.CDS.44, Aliivibrio_salmonicida_A_A32_bc76__testmultiplegenomes.RAST.CDS.56, Aliivibrio_salmonicida_A_A32_bc76__testmultiplegenomes.RAST.CDS.799, Aliivibrio_salmonicida_A_A32_bc76__testmultiplegenomes.RAST.CDS.3699, Aliivibrio_salmonicida_A_A32_bc76__testmultiplegenomes.RAST.CDS.4037, Aliivibrio_salmonicida_A_A32_bc76__testmultiplegenomes.RAST.CDS.2010, Aliivibrio_salmonicida_A_A32_bc76__testmultiplegenomes.RAST.CDS.4038, Aliivibrio_salmonicida_A_A32_bc76__testmultiplegenomes.RAST.CDS.2408, Aliivibrio_salmonicida_A_A32_bc76__testmultiplegenomes.RAST.CDS.1068, Aliivibrio_salmonicida_A_A32_bc76__testmultiplegenomes.RAST.CDS.55, Aliivibrio_salmonicida_A_A32_bc76__testmultiplegenomes.RAST.CDS.2662, Aliivibrio_salmonicida_A_A32_bc76__testmultiplegenomes.RAST.CDS.3222, Aliivibrio_salmonicida_A_A32_bc76__testmultiplegenomes.RAST.CDS.1611, Aliivibrio_salmonicida_A_A32_bc76__testmultiplegenomes.RAST.CDS.2894, Aliivibrio_salmonicida_A_A32_bc76__testmultiplegenomes.RAST.CDS.2401, Aliivibrio_salmonicida_A_A32_bc76__testmultiplegenomes.RAST.CDS.73, Aliivibrio_salmonicida_A_A32_bc76__testmultiplegenomes.RAST.CDS.72